GLUTATHIONE METABOLISM in an organism or community that the file does not name
Subsystem of reduced_model_S41 (LewisLabUCSD/iCHO3K), a genome-scale metabolic model of an organism or community that the file does not name. It holds 15 reactions and 19 genes.

1. persulfide dioxygenase (PRSDO)
   h2o + o2 + s-sulfanylglutathione → H+ + reduced glutathione + sulfurous acid  (mitochondrion)
   Genes: Ethe1

2. glutathione peroxidase and catalase, mitochondria (GTHP_CAT_m)
   2 reduced glutathione + 3 hydrogen peroxide → 4 h2o + o2 + oxidized glutathione  (mitochondrion)
   Genes: Gpx4

3. glutathione:NAD+ oxidoreductase Glutamate metabolism EC:1.8.1.7 (r0022)
   NAD+ + 2 reduced glutathione ⇌ H+ + NADH + oxidized glutathione  (mitochondrion)
   Genes: Gsr

4. glutathione peroxidase, mitochondria (GTHPm), EC 1.11.1.9
   2 reduced glutathione + hydrogen peroxide → 2 h2o + oxidized glutathione  (mitochondrion)
   Genes: Gpx4 or Prdx3 or Gpx1

5. glutathione peroxidase (e) (GTHPe), EC 1.11.1.9
   hydrogen peroxide + 2 reduced glutathione → 2 h2o + oxidized glutathione  (extracellular space)
   Genes: Gpx3 or Gpx6 or Gpx7 or Gpx2 or Gpx1

6. gamma-glutamyltranspeptidase Glutathione metabolism EC:3.4.11.4 (r0130)
   h2o + reduced glutathione ⇌ cys gly c5h10n2o3s + l-glutamate(1-)  (extracellular space)
   Genes: (Ggt5 or Ggt1 or Ggt1 or Ggt7 or Ggt6) or ((Ggt5 or Ggt1 or Ggt1 or Ggt7 or Ggt6) and Ggt1)

7. gamma-glutamylcyclotransferase (GGLUCT)
   5 l glutamyl l alanine c8h13n2o5 [extracellular space] → l-alanine [cytosol] + 5-oxoproline [cytosol]
   Genes: Ggct

8. 5-Oxoproline amidohydrolase (ATP-hydrolysing) (ir) (OPAHir)
   atp c10h12n5o13p3 + 2 h2o + 5-oxoproline → H+ + l-glutamate(1-) + phosphate + adp c10h12n5o10p2  (cytosol)
   Genes: Oplah

9. Gamma-glutamylcysteine synthetase (GLUCYS), EC 6.3.2.2
   atp c10h12n5o13p3 + l-glutamate(1-) + l-cysteine → H+ + phosphate + adp c10h12n5o10p2 + gamma-l-glutamyl-l-cysteine  (cytosol)
   Genes: Gclc and Gclm

10. glutathione synthetase (GTHS), EC 6.3.2.3
   atp c10h12n5o13p3 + glycine + gamma-l-glutamyl-l-cysteine → H+ + reduced glutathione + phosphate + adp c10h12n5o10p2  (cytosol)
   Genes: Gss

11. glutathione peroxidase (GTHP)
   hydrogen peroxide + 2 reduced glutathione → 2 h2o + oxidized glutathione  (cytosol)
   Genes: Gpx2 or Gpx1 or Gpx4 or Gpx7

12. glutathione:NAD+ oxidoreductase Glutamate metabolism EC:1.8.1.7 (r0021)
   NAD+ + 2 reduced glutathione ⇌ H+ + NADH + oxidized glutathione  (cytosol)
   Genes: Gsr

13. glutathione peroxidase and catalase (GTHP_CAT)
   3 hydrogen peroxide + 2 reduced glutathione → 4 h2o + o2 + oxidized glutathione  (cytosol)
   Genes: Gpx2 or Gpx1 or Gpx4 or Gpx7 or Cat

14. g-glutamyltransferase (e) (GTMLTe)
   l-alanine [cytosol] + reduced glutathione [cytosol] → cys gly c5h10n2o3s [extracellular space] + 5 l glutamyl l alanine c8h13n2o5 [extracellular space]
   Genes: Ggt1

15. (5-L-Glutamyl)-L-amino-acid 5-glutamyltransferase (cyclizing) (r0568), EC 2.3.2.4
   gamma-l-glutamyl-l-cysteine → l-cysteine + 5-oxoproline  (cytosol)
   Genes: Ggct

Genes: Ethe1, Ggct, Gclc, Gclm, Gpx2, Gpx1, Gpx4, Gpx7, Cat, Gpx3, Gpx6, Prdx3, Gss, Ggt1, Oplah, Gsr, Ggt5, Ggt7, Ggt6